Pyruvate metabolism in Escherichia coli KTE104
Subsystem of AGORA2 Escherichia coli KTE104, a genome-scale metabolic model of Escherichia coli KTE104, version 2.01. It holds 34 reactions and 89 genes.

- Water + S-(2-Hydroxyacyl)glutathione <=> 2-Hydroxy carboxylate + Reduced glutathione in the cytosol. S-(2-Hydroxyacyl)glutathione hydrolase, encoded by WP_001305312.1.
- Reduced glutathione + methylglyoxal => (R)-S-lactoylglutathionate(1-) in the cytosol. Lactoylglutathione Lyase (EC 4.4.1.5), encoded by WI5_RS16675 or WP_001237802.1. Rhea 19072; KEGG R02530; MetaNetX MNXR100355.
- Water + (R)-S-lactoylglutathionate(1-) => Reduced glutathione + proton + D-lactate in the cytosol. Hydroxyacylglutathione Hydrolase (EC 3.1.2.6), encoded by (WI5_RS12280 or WP_001052743.1) or WP_001305312.1. Rhea 25248; KEGG R01736; MetaNetX MNXR100353.
- 2 Ferricytochrome c + D-lactate => 2 Ferrocytochrome C + 2 proton + Pyruvate in the cytosol. D-Lactate dehydrogenase irreversible (EC 1.1.2.4, 1.1.2.5), encoded by WI5_RS13755 or WI5_RS18615 or WP_001535448.1. MetaNetX MNXR68632.
- 2-Oxobutanoate + proton + Pyruvate => (S)-2-Aceto-2-hydroxybutanoate + Carbon dioxide in the cytosol. 2-aceto-2-hydroxybutanoate synthase (EC 2.2.1.6), encoded by WP_000168473.1 or WP_000751609.1. MetaNetX MNXR76182.
- D-lactate + Nicotinamide adenine dinucleotide <=> proton + Nicotinamide adenine dinucleotide - reduced + Pyruvate in the cytosol. D-Lactate Dehydrogenase (EC 1.1.1.28), encoded by (WI5_RS18615 or WI5_RS13755 or WP_001535448.1) or (WP_001535448.1 or WI5_RS18615 or WI5_RS13755). Rhea 16372; KEGG R00704; MetaNetX MNXR101037.
- Coenzyme A + Pyruvate => Acetyl-CoA + Formate in the cytosol. pyruvate formate lyase (EC 2.3.1.54), encoded by (WI5_RS12550 or WI5_RS21445 or WI5_RS03755 or WI5_RS08680) or (WI5_RS03750 or WI5_RS12545 or WI5_RS20865 or WI5_RS21440). MetaNetX MNXR4175.
- Acetaldehyde + Coenzyme A + Nicotinamide adenine dinucleotide <=> Acetyl-CoA + proton + Nicotinamide adenine dinucleotide - reduced in the cytosol. acetaldehyde dehydrogenase (acetylating) (EC 1.2.1.10), encoded by WP_000570989.1 or (WI5_RS12565 or WI5_RS11960 or WI5_RS19155). MetaNetX MNXR353.
- Acetyl-CoA + Carboxybiotin-carboxyl-carrier protein => Holocarboxylase (biotin covalent bound to Lys residue of apoC) + Malonyl-CoA in the cytosol. Acetyl-CoA:carbon-dioxide ligase (ADP-forming) (EC 6.4.1.2), encoded by WI5_RS16870 and WI5_RS12870. MetaNetX MNXR48676.
- Acetyl-CoA + Carbon dioxide + Reduced ferredoxin <=> Coenzyme A + Oxidized ferredoxin + proton + Pyruvate in the cytosol. Pyruvate-flavodoxin oxidoreductase (EC 1.2.7.-) (EC 1.2.7.1), encoded by WI5_RS18630. MetaNetX MNXR84837.
- Water + Pyruvate + Ubiquinone-8 => Acetate + Carbon dioxide + Ubiquinol-8 in the cytosol. pyruvate oxidase (EC 1.2.2.2), encoded by WI5_RS21005. MetaNetX MNXR55841.
- Acetate + ATP <=> Acetyl phosphate + ADP in the cytosol. acetate kinase (EC 2.7.2.1), encoded by (WI5_RS08675 or WI5_RS12970 or WP_000095707.1) or (WI5_RS08675 or WP_001298325.1). MetaNetX MNXR390.
- Acetyl phosphate + Water => Acetate + proton + hydrogenphosphate in the cytosol. acylphosphatase (2) (EC 3.6.1.7), encoded by WI5_RS20555. MetaNetX MNXR461.
- Acetate + Diphosphate => Acetyl phosphate + hydrogenphosphate in the cytosol. Pyrophosphate:acetate phosphotransferase, encoded by WP_000428627.1 or WI5_RS00410 or WP_000661656.1 or WI5_RS04970 or WP_000855360.1 or WI5_RS04370 or WI5_RS02115 or WP_000037984.1 or WP_000240547.1. MetaNetX MNXR8294.
- Acetyl-CoA + hydrogenphosphate <=> Acetyl phosphate + Coenzyme A in the cytosol. phosphotransacetylase (EC 2.3.1.8), encoded by WI5_RS12965 or WP_000086709.1 or WP_000584522.1. MetaNetX MNXR4502.
- proton + O2 + hydrogenphosphate + Pyruvate => Acetyl phosphate + Carbon dioxide + Hydrogen peroxide in the cytosol. pyruvate oxidase (EC 1.2.3.3), encoded by WP_000815365.1. MetaNetX MNXR4372.
- Formate + proton => Carbon dioxide + Hydrogen in the cytosol. Formate-hydrogen lyase (EC 1.2.1.2, 1.12.1.2), no gene assigned. MetaNetX MNXR68996.
- D-lactate + Ubiquinone-8 => Pyruvate + Ubiquinol-8 in the cytosol. D-lactate dehydrogenase (EC 1.1.2.4), encoded by WI5_RS13755 or WI5_RS18615 or WP_001535448.1. MetaNetX MNXR69308.
- (3S)-citramalyl-CoA(5-) <=> Water + itaconyl-CoA(5-) in the cytosol. L-Citramalyl-CoA hydro-lyase, encoded by WP_000705011.1 or WI5_RS05645.
- Aminoacetaldehyde + Water + Nicotinamide adenine dinucleotide <=> Glycine + 2 proton + Nicotinamide adenine dinucleotide - reduced in the cytosol. aldehyde dehydrogenase (aminoacetaldehyde, nad[c]) (EC 1.2.1.3), encoded by WP_000183974.1 or WP_001075686.1 or WP_001535340.1 or WP_000153502.1. MetaNetX MNXR27865.
- (R)-Acetoin <=> (S)-Acetoin in the cytosol. (R)-Acetoin racemase, encoded by WP_000816280.1 or WI5_RS07305.
- Nicotinamide adenine dinucleotide + (S)-2-Hydroxyglutarate <=> 2-Oxoglutarate + proton + Nicotinamide adenine dinucleotide - reduced in the cytosol. (S)-alpha-hydroxyglutarate dehydrogenase, encoded by WP_001332164.1 or WP_001467821.1.
- Carbon dioxide + Nicotinamide adenine dinucleotide - reduced + Succinyl-CoA => 2-Oxoglutarate + Coenzyme A + Nicotinamide adenine dinucleotide in the cytosol. 2-Oxogluterate synthase (EC 1.2.4.2, 1.8.1.4, 2.3.1.61), encoded by (WP_001468317.1 or WI5_RS03205 or WI5_RS21920) or WI5_RS03195 or (WI5_RS21915 or WI5_RS03200). MetaNetX MNXR595.
- D-Glyceraldehyde + proton + Nicotinamide adenine dinucleotide - reduced <=> Glycerol + Nicotinamide adenine dinucleotide in the cytosol. alcohol dehydrogenase (glycerol) (EC 1.1.1.1), encoded by WI5_RS06180 or WP_001467879.1 or WI5_RS04145 or WP_000234743.1 or WP_000645188.1 or WP_001058802.1 or WI5_RS02025 or WP_001519241.1 or WI5_RS19155 or WP_000737365.1 or WP_001288714.1 or WI5_RS22100 or WI5_RS04360 or WI5_RS18265. MetaNetX MNXR68334.
- glycerone + Phosphoenolpyruvate => Dihydroxyacetone phosphate + Pyruvate in the cytosol. Dihydroxyacetone phosphotransferase (EC 2.7.1.121), encoded by (WI5_RS01670 or WI5_RS19355) or (WI5_RS19355 or WI5_RS01670) or (WI5_RS01670 or WI5_RS19355) or WI5_RS19350 or (WI5_RS01670 or WI5_RS19355) or WI5_RS19345. MetaNetX MNXR1539.
- Dihydroxyacetone phosphate => methylglyoxal + hydrogenphosphate in the cytosol. Methylglyoxal Synthase (EC 4.2.3.3), encoded by WI5_RS20580 or WP_001295939.1. Rhea 17940; KEGG R01016; MetaNetX MNXR101551.
- Water + (S)-lactaldehyde + Nicotinamide adenine dinucleotide => 2 proton + L-lactate + Nicotinamide adenine dinucleotide - reduced in the cytosol. Lactaldehyde Dehydrogenase (EC 1.2.1.22), encoded by WI5_RS06190 or WI5_RS18515. Rhea 14280; KEGG R01446; MetaNetX MNXR101018.
- L-lactate => Acetaldehyde + Formate in the cytosol. S lactate acetaldehyde lyase formate forming, encoded by WI5_RS01410.
- 2 Ferricytochrome c + L-lactate => 2 Ferrocytochrome C + 2 proton + Pyruvate in the cytosol. L-Lactate dehydrogenase, irreversible, encoded by WI5_RS06100 or WI5_RS14445.
- L-lactate + Ubiquinone-8 => Pyruvate + Ubiquinol-8 in the cytosol. L-Lactate dehydrogenase (ubiquinone) (EC 1.1.2.3), encoded by WI5_RS06100 or WI5_RS14445. MetaNetX MNXR55668.
- L-lactate + Menaquinone 8 => Menaquinol 8 + Pyruvate in the cytosol. L-Lactate dehydrogenase (menaquinone) (EC 1.1.2.3), encoded by WI5_RS06100 or WI5_RS14445. MetaNetX MNXR69304.
- glycolaldehyde + proton + Nicotinamide adenine dinucleotide - reduced <=> 1,2-Ethanediol + Nicotinamide adenine dinucleotide in the cytosol. Lactaldehyde reductase (glycolaldehyde), encoded by WP_001468178.1 or WI5_RS10495. MetaNetX MNXR14888.
- L-malate + Nicotinamide adenine dinucleotide phosphate => Carbon dioxide + Nicotinamide adenine dinucleotide phosphate - reduced + Pyruvate in the cytosol. Malic Enzyme (NADP) (EC 1.1.1.40), encoded by WI5_RS11920. Rhea 18256; KEGG R00216; MetaNetX MNXR101443.
- Carbon dioxide + Water + Phosphoenolpyruvate => proton + Oxaloacetate + hydrogenphosphate in the cytosol. phosphoenolpyruvate carboxylase (EC 4.1.1.31), encoded by WP_001005578.1 or WI5_RS03730.

Genes: WP_001305312.1, WP_000705011.1, WI5_RS05645, WP_000183974.1, WP_001075686.1, WP_001535340.1, WP_000153502.1, WP_000570989.1, WI5_RS12565, WI5_RS11960, WI5_RS19155, WI5_RS16870, WI5_RS12870, WP_000168473.1, WP_000751609.1, WI5_RS08675, WI5_RS12970, WP_000095707.1, WP_001298325.1, WP_000816280.1, WI5_RS07305, WI5_RS20555, WP_001332164.1, WP_001467821.1, WP_001468317.1, WI5_RS03205, WI5_RS21920, WI5_RS03195, WI5_RS21915, WI5_RS03200, WI5_RS06180, WP_001467879.1, WI5_RS04145, WP_000234743.1, WP_000645188.1, WP_001058802.1, WI5_RS02025, WP_001519241.1, WP_000737365.1, WP_001288714.1, WI5_RS22100, WI5_RS04360, WI5_RS18265, WI5_RS01670, WI5_RS19355, WI5_RS19350, WI5_RS19345, WI5_RS13755, WI5_RS18615, WP_001535448.1, WI5_RS12280, WP_001052743.1, WI5_RS01410, WI5_RS06190, WI5_RS18515, WP_001468178.1, WI5_RS10495, WI5_RS16675, WP_001237802.1, WI5_RS06100, WI5_RS14445, WI5_RS11920, WI5_RS20580, WP_001295939.1, WI5_RS12550, WI5_RS21445, WI5_RS03755, WI5_RS08680, WI5_RS03750, WI5_RS12545, WI5_RS20865, WI5_RS21440, WI5_RS18630, WI5_RS21005, WP_001005578.1, WI5_RS03730, WP_000428627.1, WI5_RS00410, WP_000661656.1, WI5_RS04970, WP_000855360.1, WI5_RS04370, WI5_RS02115, WP_000037984.1, WP_000240547.1, WI5_RS12965, WP_000086709.1, WP_000584522.1, WP_000815365.1